Lysine metabolism in an organism or community that the file does not name
Subsystem of universe_gramneg (cdanielmachado/carveme), a genome-scale metabolic model of an organism or community that the file does not name. It holds 21 reactions.
The model file names no subsystems; reactions are grouped by the subsystem or pathway that their identifiers have in BiGG, VMH, KEGG or MetaCyc, so a group may be only a fragment of its pathway.

- L-Lysine + O2 => 5-Aminopentanamide + CO2 + H2O + H+ in the cytosol. Lysine oxygenase (EC 1.13.12.2), no gene assigned.
- 5-Aminopentanamide + H2O + H+ => 5-Aminopentanoate + Ammonium in the cytosol. 5 aminopentanamide amidohydrolase, no gene assigned.
- 5-Aminopentanoate + 2-Oxoglutarate <=> L-Glutamate + 5-Oxopentanoate in the cytosol. 5-aminopentanoate:2-oxoglutarate aminotransferase (EC 2.6.1.48), no gene assigned.
- 2 Oxoadipate + L-Glutamate <=> L 2 Aminoadipate + 2-Oxoglutarate in the cytosol. 2 aminoadipate transaminase (EC 2.6.1.39), no gene assigned.
- 1,5-Diaminopentane + 2-Oxoglutarate => L-Glutamate + H2O + H+ + Piperideine in the cytosol. Cadaverine aminotranferase, no gene assigned.
- 2 H2O + Nicotinamide adenine dinucleotide + Piperideine => 5-Aminopentanoate + H+ + Nicotinamide adenine dinucleotide - reduced in the cytosol. Piperideine dehydrogenase (EC 1.5.1), no gene assigned.
- 2-Oxoglutarate + D-Lysine <=> 6-Amino-2-oxohexanoate + D-Glutamate in the cytosol. D Lysine2 oxoglutarate aminotransferase, no gene assigned.
- 6-Amino-2-oxohexanoate => Delta1-Piperideine-2-carboxylate + H2O in the cytosol. PPD2CSPp spontaneous cyclization reaction, no gene assigned.
- Delta1-Piperideine-2-carboxylate + H+ + Nicotinamide adenine dinucleotide phosphate - reduced => L-pipecolic acid; piperidine-2-carboxylic acid + Nicotinamide adenine dinucleotide phosphate in the cytosol. L PipecolateNADP 2 oxidoreductase (EC 1.5.1.1, 1.5.1.21, 1.5.1.25), no gene assigned.
- L-pipecolic acid; piperidine-2-carboxylic acid + O2 => Hydrogen peroxide + H+ + 2,3,4,5-Tetrahydropyridine-2-carboxylate in the cytosol. L Pipecolateoxygen 1 6 oxidoreductase (EC 1.5.3.7), no gene assigned.
- H2O + H+ + 2,3,4,5-Tetrahydropyridine-2-carboxylate <=> L 2 Aminoadipate 6 semialdehyde in the cytosol. AAPSAS (EC 1.2.1.31, 1.4.1.18), no gene assigned.
- L 2 Aminoadipate 6 semialdehyde + H2O + Nicotinamide adenine dinucleotide => L 2 Aminoadipate + 2 H+ + Nicotinamide adenine dinucleotide - reduced in the cytosol. L-aminoadipate-semialdehyde dehydrogenase (NADH) (EC 1.2.1.31), no gene assigned.
- D-Lysine + Pyruvate <=> 6-Amino-2-oxohexanoate + D-Alanine in the cytosol. D Lysinepyruvate aminotransferase, no gene assigned.
- 2-Oxoglutarate + Glutarate + O2 => (S)-2-Hydroxyglutarate + CO2 + Succinate in the cytosol. Glutarate hydroxylase, no gene assigned.
- H2O + Nicotinamide adenine dinucleotide + 5-Oxopentanoate <=> Glutarate + 2 H+ + Nicotinamide adenine dinucleotide - reduced in the cytosol. Glutarate-semialdehyde:NAD+ oxidoreductase (EC 1.2.1.20), no gene assigned.
- ATP + Coenzyme A + Glutarate => ADP + Glutaryl-CoA mitochondria + Phosphate in the cytosol. Glutaryl-CoA synthetase (EC 6.2.1.6), no gene assigned.
- S-Glutaryldihydrolipoamide + Coenzyme A <=> Dihydrolipoamide + Glutaryl-CoA mitochondria in the cytosol. Glutaryl CoAdihydrolipoamide S succinyltransferase (EC 2.3.1.61), no gene assigned.
- Flavin adenine dinucleotide oxidized + Glutaryl-CoA mitochondria + H+ => Crotonoyl-CoA + CO2 + Flavin adenine dinucleotide reduced in the cytosol. Glutaryl-CoA dehydrogenase (citosol) (EC 1.3.8.6, 1.3.99.7), no gene assigned.
- L-Lysine <=> D-Lysine in the cytosol. Lysine racemase (EC 5.1.1.5, 5.1.1.9), no gene assigned.
- Flavin adenine dinucleotide oxidized + H2O + D-Lysine => 6-Amino-2-oxohexanoate + Flavin adenine dinucleotide reduced + Ammonium in the cytosol. D Amino acid dehydrogenase, no gene assigned.
- 2 Oxoadipate + H+ + Lipoamide => S-Glutaryldihydrolipoamide + CO2 in the cytosol. 2 Oxoadipatelipoamde 2 oxidoreductase decarboxylating and acceptor succinylating (EC 1.2.4.2), no gene assigned.